Folate biosynthesis in Salmonella enterica subsp. enterica serovar Typhimurium str. LT2
Subsystem of KBase model GCF_000006945.2, a genome-scale metabolic model of Salmonella enterica subsp. enterica serovar Typhimurium str. LT2. It holds 15 reactions and 10 genes.
The model file names no subsystems; reactions are grouped by the subsystem or pathway that their identifiers have in BiGG, VMH, KEGG or MetaCyc, so a group may be only a fragment of its pathway.

1. 5,6,7,8-tetrahydrobiopterin:NAD+ oxidoreductase, EC 1.5.1.34, 1.6.99.7
   NADH + H+ + Dihydrobiopterin <=> NAD + Tetrahydrobiopterin  (cytosol)
   Genes: nfnB [STM0578]
   KEGG R01793

2. 5,6,7,8-tetrahydrobiopterin:NADP+ oxidoreductase, EC 1.5.1.34
   NADPH + H+ + Dihydrobiopterin <=> NADP + Tetrahydrobiopterin  (cytosol)
   Genes: nfnB [STM0578]
   KEGG R01794

3. chorismate:L-glutamine aminotransferase, EC 2.6.1.85
   L-Glutamine + Chorismate <=> L-Glutamate + ADC  (cytosol)
   Genes: pabA [STM3469] or trpD [STM1724] or pabB [STM1824]
   KEGG R01716

4. 7,8-dihydropteroate:L-glutamate ligase (ADP-forming), EC 6.3.2.12, 6.3.2.17
   ATP + L-Glutamate + Dihydropteroate => ADP + Phosphate + H+ + Dihydrofolate  (cytosol)
   Genes: folC [STM2365]
   KEGG R02237

5. Tetrahydrofolate:L-glutamate gamma-ligase (ADP-forming), EC 6.3.2.17
   ATP + L-Glutamate + Tetrahydrofolate => ADP + Phosphate + H+ + THF-L-glutamate  (cytosol)
   Genes: folC [STM2365]
   KEGG R00942

6. 4-amino-4-deoxychorismate pyruvate-lyase, EC 4.1.3.38
   ADC => Pyruvate + H+ + ABEE  (cytosol)
   Genes: pabC [STM1198]
   KEGG R05553

7. 2-amino-4-hydroxy-6-hydroxymethyl-7,8-dihydropteridine-diphosphate:4-aminobenzoate 2-amino-4-hydroxydihydropteridine-6-methenyltransferase, EC 2.5.1.15
   ABEE + 2-Amino-4-hydroxy-6-hydroxymethyl-7-8-dihydropteridinediphosphate => PPi + H+ + Dihydropteroate  (cytosol)
   Genes: folP [STM3295]
   KEGG R03067

8. 2-amino-4-hydroxy-6-hydroxymethyl-7,8-dihydropteridine:4-aminobenzoate 2-amino-4-hydroxydihydropteridine-6-methenyltransferase, EC 2.5.1.15
   ABEE + 6-hydroxymethyl dihydropterin <=> H2O + Dihydropteroate  (cytosol)
   Genes: folP [STM3295]
   KEGG R03066

9. GTP 8,9-hydrolase, EC 3.5.4.16
   H2O + GTP => Formamidopyrimidine nucleoside triphosphate  (cytosol)
   Genes: folE [STM2193]
   KEGG R00428

10. formamidopyrimidine nucleoside triphosphate amidohydrolase, EC 3.5.4.16
   H2O + Formamidopyrimidine nucleoside triphosphate <=> Formate + H+ + 2,5-Diaminopyrimidine nucleoside triphosphate  (cytosol)
   Genes: folE [STM2193]
   KEGG R05046

11. 2,5-Diaminopyrimidine nucleoside triphosphate mutase, EC 3.5.4.16
   2,5-Diaminopyrimidine nucleoside triphosphate <=> 2,5-Diamino-6-(5'-triphosphoryl-3',4'-trihydroxy-2'-oxopentyl)- amino-4-oxopyrimidine  (cytosol)
   Genes: folE [STM2193]
   KEGG R05048

12. 2-Amino-4-hydroxy-6-(erythro-1,2,3-trihydroxypropyl) dihydropteridine triphosphate hydrolase, EC 3.5.4.16
   2,5-Diamino-6-(5'-triphosphoryl-3',4'-trihydroxy-2'-oxopentyl)- amino-4-oxopyrimidine => H2O + 7,8-Dihydroneopterin 3'-triphosphate  (cytosol)
   Genes: folE [STM2193]
   KEGG R04639

13. 2-Amino-4-hydroxy-6-(erythro-1,2,3-trihydroxypropyl) dihydropteridine triphosphate phosphohydrolase (alkaline optimum), EC 3.1.3.1
   3 H2O + 7,8-Dihydroneopterin 3'-triphosphate => 3 Phosphate + 3 H+ + Dihydroneopterin  (cytosol)
   KEGG R04620

14. 2-amino-4-hydroxy-6-(D-erythro-1,2,3-trihydroxypropyl)-7,8-dihydropteridine glycolaldehyde-lyase, EC 4.1.2.25
   Dihydroneopterin <=> Glycolaldehyde + 6-hydroxymethyl dihydropterin  (cytosol)
   Genes: folB [STM3206]
   KEGG R03504

15. ATP:2-amino-4-hydroxy-6-hydroxymethyl-7,8-dihydropteridine 6'-pyrophosphotransferase, EC 2.7.6.3
   ATP + 6-hydroxymethyl dihydropterin <=> AMP + H+ + 2-Amino-4-hydroxy-6-hydroxymethyl-7-8-dihydropteridinediphosphate  (cytosol)
   Genes: folK [STM0183]
   KEGG R03503